One subsystem of 87883.148 (emmamglass/ProbioticsAndWomensHealth), a genome-scale metabolic model of Burkholderia multivorans: 6 reactions and 9 genes.
The model file names no subsystems; reactions are grouped by the subsystem or pathway that their identifiers have in BiGG, VMH, KEGG or MetaCyc, so a group may be only a fragment of its pathway.
The model names genes by KEGG entries, such as kge:TQ33_0444. These are probably homologs, not this organism's own genes.

reaction | equation | compartment | EC | gene rule | PMID
S-Adenosyl-L-Methionine:Malonyl-Coa O-Methyltransferase | S-Adenosyl-L-methionine + Malonyl-CoA <-> Malonyl-CoA methyl ester + S-Adenosyl-homocysteine | cytosol | 2.1.1.197 | kge:TQ33_0444 or lpy:FIV34_03475 or alr:DS731_08155 or bmul:NP80_2965 | -
6-Carboxyhexanoyl-Coa:L-Alanine C-Carboxyhexanoyltransferase (Decarboxylating) | Pimeloyl-CoA + L-Alanine + H+ <-> 8-Amino-7-oxononanoate + CoA + CO2 | cytosol | 2.3.1.47 | bmul:NP80_3049 | -
7,8-diaminonanoate transaminase | 8-Amino-7-oxononanoate + S-Adenosyl-L-methionine <-> S-Adenosyl-4-methylthio-2-oxobutanoate + 7-8-Diaminononanoate | cytosol | 2.6.1.62 | bmul:NP80_3048 | -
7,8-Diaminononanoate:carbon-dioxide cyclo-ligase | 7-8-Diaminononanoate + ATP + CO2 -> Dethiobiotin + ADP + Phosphate + 3 H+ | cytosol | 6.3.3.3 | sgl:SG1466 or bmj:BMULJ_02882 | -
Biotin:CoA ligase (AMP-forming) | BIOT + ATP -> Biotinyl-5-AMP + PPi | cytosol | 6.2.1.11, 6.3.4.10, 6.3.4.11 | bmj:BMULJ_02854 | -
Biotinyl-5'-AMP:apo-[carboxylase] ligase (AMP-forming) | Apo-[carboxylase] + Biotinyl-5-AMP <-> AMP + 2 H+ + Holo-[carboxylase] | cytosol | 6.3.4.10, 6.3.4.11, 6.3.4.15 | bmj:BMULJ_02854 | -

Subsystem: Biotin metabolism